One subsystem of . (ModelSEED/MicrobiomeNotebooks), a genome-scale metabolic model of Phocaeicola plebeius DSM 17135: 19 reactions and 17 genes.
The model file names no subsystems; reactions are grouped by the subsystem or pathway that their identifiers have in BiGG, VMH, KEGG or MetaCyc, so a group may be only a fragment of its pathway.

- ATP + Shikimate => ADP + H+ + 3-phosphoshikimate in the cytosol. ATP:shikimate 3-phosphotransferase (EC 2.7.1.71), encoded by CDLIDF_06330.
- Phosphoenolpyruvate + 3-phosphoshikimate <=> Phosphate + 5-O--1-Carboxyvinyl-3-phosphoshikimate in the cytosol. Phosphoenolpyruvate:3-phosphoshikimate 5-O-(1-carboxyvinyl)-transferase (EC 2.5.1.19), encoded by CDLIDF_06425.
- 5-O--1-Carboxyvinyl-3-phosphoshikimate => Phosphate + Chorismate in the cytosol. 5-O-(1-Carboxyvinyl)-3-phosphoshikimate phosphate-lyase (chorismate-forming) (EC 4.2.3.5), encoded by CDLIDF_17080.
- L-Glutamine + Chorismate => Pyruvate + L-Glutamate + H+ + Anthranilate in the cytosol. Chorismate pyruvate-lyase (amino-accepting) (EC 4.1.3.27), encoded by CDLIDF_11585 and CDLIDF_11590.
- Anthranilate + PRPP => PPi + H+ + N-5-phosphoribosyl-anthranilate in the cytosol. N-(5-Phospho-D-ribosyl)anthranilate:pyrophosphate phosphoribosyl-transferase (EC 2.4.2.18), encoded by CDLIDF_11580.
- N-5-phosphoribosyl-anthranilate <=> 1-(2-carboxyphenylamino)-1-deoxyribulose 5-phosphate in the cytosol. N-(5-Phospho-beta-D-ribosyl)anthranilate ketol-isomerase (EC 5.3.1.24), encoded by CDLIDF_11570.
- H+ + 1-(2-carboxyphenylamino)-1-deoxyribulose 5-phosphate => H2O + CO2 + Indoleglycerol phosphate in the cytosol. 1-(2-Carboxyphenylamino)-1-deoxy-D-ribulose-5-phosphate carboxy-lyase(cyclizing) (EC 4.1.1.48), encoded by CDLIDF_11575.
- Indoleglycerol phosphate <=> Glyceraldehyde3-phosphate + indol in the cytosol. (1S,2R)-1-C-(indol-3-yl)glycerol 3-phosphate D-glyceraldehyde-3-phosphate-lyase (EC 4.1.2.8, 4.2.1.20), encoded by CDLIDF_11565 and CDLIDF_11595.
- L-Serine + indol => H2O + L-Tryptophan in the cytosol. L-serine hydro-lyase (adding indole; L-tryptophan-forming) (EC 4.2.1.122, 4.2.1.20), encoded by CDLIDF_11565 and CDLIDF_11595.
- Chorismate => Prephenate in the cytosol. Chorismate pyruvatemutase (EC 5.4.99.5), encoded by CDLIDF_09890 or CDLIDF_09880.
- NAD + Prephenate => NADH + CO2 + p-hydroxyphenylpyruvate in the cytosol. Prephenate:NAD+ oxidoreductase(decarboxylating) (EC 1.3.1.12), encoded by CDLIDF_09875 or CDLIDF_06425.
- NADP + Prephenate => NADPH + CO2 + p-hydroxyphenylpyruvate in the cytosol. Prephenate:NADP+ oxidoreductase(decarboxylating) (EC 1.3.1.13), encoded by CDLIDF_09875.
- H+ + Prephenate => H2O + CO2 + Phenylpyruvate in the cytosol. prephenate hydro-lyase (decarboxylating; phenylpyruvate-forming) (EC 4.2.1.51, 4.2.1.91), encoded by CDLIDF_09890 or CDLIDF_09880.
- Oxaloacetate + Pretyrosine <=> L-Aspartate + Prephenate in the cytosol. L-arogenate:2-oxoglutarate aminotransferase (EC 2.6.1.57, 2.6.1.78), encoded by CDLIDF_09885.
- NH3 + Chorismate => H2O + Pyruvate + H+ + Anthranilate in the cytosol. chorismate pyruvate-lyase (amino-accepting; anthranilate-forming) (EC 4.1.3.27), encoded by CDLIDF_11585 and CDLIDF_11590.
- NADP + Shikimate <=> NADPH + H+ + 3-Dehydroshikimate in the cytosol. Shikimate:NADP+ 3-oxidoreductase (EC 1.1.1.25, 1.1.1.282), encoded by CDLIDF_10330 or CDLIDF_10330.
- H2O + Phosphoenolpyruvate + D-Erythrose4-phosphate => Phosphate + DAHP in the cytosol. Phosphoenolpyruvate:D-erythrose-4-phosphate C-(1-carboxyvinyl)transferase (phosphate hydrolysing, 2-carboxy-2-oxoethyl-forming) (EC 2.5.1.54, 4.1.2.15), encoded by CDLIDF_09880.
- DAHP => Phosphate + 5-Dehydroquinate in the cytosol. 2-Dehydro-3-deoxy-D-arabino-heptonate 7-phosphate phosphate-lyase (cyclyzing) (EC 4.2.3.4), encoded by CDLIDF_07825.
- 5-Dehydroquinate => H2O + 3-Dehydroshikimate in the cytosol. 3-Dehydroquinate hydro-lyase (EC 4.2.1.10), encoded by CDLIDF_03830.

Subsystem: Phenylalanine, tyrosine and tryptophan biosynthesis